Path2Models BMID000000141462: Ascorbate and aldarate metabolism
Organism: Cellulophaga lytica (strain ATCC 23178 / DSM 7489 / JCM 8516 / NBRC 14961 / NCIMB 1423 / VKM B-1433 / Cy l20)
3 reactions and 10 genes.
The model assigns no subsystems; reactions are grouped by the KEGG pathway of their KEGG reaction, so a group may be only a fragment of its pathway. Arrows are two-way because the pipeline did not curate directions.

- H2O + NADP(+) + 2,5-dioxopentanoate <-> 2 H(+) + 2-oxoglutarate + NADPH in the intracellular. 2,5-dioxopentanoate:NADP+ 5-oxidoreductase (EC 1.2.1.-, 1.2.1.26, 1.2.1.3), encoded by amaB or CELLY_RS07285 or CELLY_RS08015. KEGG R00264.
- H2O + UDP-D-glucose(2-) + 2 NAD(+) <-> 3 H(+) + 2 NADH(2-) + UDP-alpha-D-glucuronate(3-) in the intracellular. UDP-glucose:NAD+ 6-oxidoreductase (EC 1.1.1.22), encoded by CELLY_RS06810 or CELLY_RS13285 or MetaCyc_GHJM_1384_MONOMER or MetaCyc_GHJM_1386_MONOMER or MetaCyc_GHJM_2681_MONOMER or MetaCyc_GHJM_2689_MONOMER or MetaCyc_GHJM_2690_MONOMER. KEGG R00286.
- 3 H(+) + NADH(2-) + D-glucarate <-> D-glucurono-6,3-lactone + 2 H2O + NAD(+) in the intracellular. D-Glucuronolactone:NAD+ oxidoreductase (EC 1.2.1.3), encoded by amaB or CELLY_RS07285 or CELLY_RS08015. KEGG R02957.